One subsystem of GCF_002393265.1 (allons42/eBiota), a genome-scale metabolic model of an organism or community that the file does not name: 21 reactions and 19 genes.
The model file names no subsystems; reactions are grouped by the subsystem or pathway that their identifiers have in BiGG, VMH, KEGG or MetaCyc, so a group may be only a fragment of its pathway.

1. 3-deoxy-D-arabino-heptulosonate 7-phosphate synthetase, EC 2.5.1.54
   D-Erythrose 4-phosphate + H2O + Phosphoenolpyruvate => 2-Dehydro-3-deoxy-D-arabino-heptonate 7-phosphate + Phosphate  (cytosol)
   Genes: WP_096742698.1

2. 3-dehydroquinate synthase, EC 4.2.3.4
   2-Dehydro-3-deoxy-D-arabino-heptonate 7-phosphate => 3-Dehydroquinate + Phosphate  (cytosol)
   Genes: WP_081118657.1

3. 3-dehydroquinate dehydratase, irreversible, EC 4.2.1.10
   3-Dehydroquinate => 3-Dehydroshikimate + H2O  (cytosol)
   Genes: WP_081119498.1

4. Shikimate dehydrogenase, EC 1.1.1.282
   3-Dehydroshikimate + H+ + NADPH <=> NADP+ + Shikimate  (cytosol)
   Genes: WP_175632034.1

5. Shikimate kinase, EC 2.7.1.71
   ATP + Shikimate => ADP + H+ + Shikimate 5-phosphate  (cytosol)
   Genes: WP_086292391.1

6. 3-phosphoshikimate 1-carboxyvinyltransferase, EC 2.5.1.19
   Phosphoenolpyruvate + Shikimate 5-phosphate <=> 5-O-(1-Carboxyvinyl)-3-phosphoshikimate + Phosphate  (cytosol)
   Genes: WP_096742701.1

7. Chorismate synthase, EC 4.2.3.5
   5-O-(1-Carboxyvinyl)-3-phosphoshikimate => Chorismate + Phosphate  (cytosol)
   Genes: WP_096742699.1

8. Anthranilate synthase, EC 4.1.3.27
   Chorismate + L-Glutamine => Anthranilate + L-Glutamate + H+ + Pyruvate  (cytosol)
   Genes: WP_096741322.1 or WP_096741323.1 or WP_096741555.1 or (WP_096741322.1 and WP_096741323.1)

9. Anthranilate phosphoribosyltransferase, EC 2.4.2.18
   Anthranilate + 5-Phospho-alpha-D-ribose 1-diphosphate => Diphosphate + N-(5-Phospho-D-ribosyl)anthranilate  (cytosol)
   Genes: WP_096741321.1 or WP_096741322.1

10. Phosphoribosylanthranilate isomerase (irreversible), EC 5.3.1.24
   N-(5-Phospho-D-ribosyl)anthranilate => 1-(2-Carboxyphenylamino)-1-deoxy-D-ribulose 5-phosphate  (cytosol)
   Genes: WP_096741319.1

11. Indole-3-glycerol-phosphate synthase, EC 4.1.1.48
   1-(2-Carboxyphenylamino)-1-deoxy-D-ribulose 5-phosphate + H+ => C'-(3-Indolyl)-glycerol 3-phosphate + CO2 + H2O  (cytosol)
   Genes: WP_096741320.1

12. Tryptophan synthase (indoleglycerol phosphate), EC 4.2.1.20
   C'-(3-Indolyl)-glycerol 3-phosphate + L-Serine => Glyceraldehyde 3-phosphate + H2O + L-Tryptophan  (cytosol)
   Genes: WP_096741317.1 or WP_096741318.1 or (WP_096741317.1 and WP_096741318.1)

13. Tryptophan synthase (indoleglycerol phosphate), EC 4.2.1.20
   C'-(3-Indolyl)-glycerol 3-phosphate => Glyceraldehyde 3-phosphate + Indole  (cytosol)
   Genes: WP_096741317.1

14. Tryptophan synthase (indole), EC 4.2.1.20
   Indole + L-Serine => H2O + L-Tryptophan  (cytosol)
   Genes: WP_096741318.1

15. Phenylalanine transaminase, EC 2.6.1.9
   2-Oxoglutarate + L-Phenylalanine <=> L-Glutamate + Phenylpyruvate  (cytosol)
   Genes: WP_060792671.1 or WP_060792980.1

16. Tyrosine transaminase, EC 2.6.1.1, 2.6.1.5, 2.6.1.57
   2-Oxoglutarate + L-Tyrosine <=> 3-(4-Hydroxyphenyl)pyruvate + L-Glutamate  (cytosol)
   Genes: WP_060792980.1

17. Indolepyruvate ferredoxin oxidoreductase (phenylpyvurate)
   CoA + Phenylpyruvate + Ferredoxin (oxidized form 4:2) <=> CO2 + H+ + Phenylacetyl-CoA + Ferredoxin (reduced form 4:2)  (cytosol)

18. Chorismate mutase, EC 5.4.99.5
   Chorismate => Prephenate  (cytosol)
   Genes: WP_096742698.1

19. Prephenate dehydrogenase, EC 1.3.1.12
   NAD+ + Prephenate => 3-(4-Hydroxyphenyl)pyruvate + CO2 + NADH  (cytosol)
   Genes: WP_192940712.1

20. Prephenate dehydratase, EC 4.2.1.91
   H+ + Prephenate => CO2 + H2O + Phenylpyruvate  (cytosol)
   Genes: WP_086292390.1

21. Indole 3 pyruvate decarboxylase, EC 4.1.1.74
   H+ + Indolepyruvate <=> CO2 + Indole 3 acetaldehyde  (cytosol)

Genes: WP_096741321.1, WP_096741322.1, WP_096741323.1, WP_096741555.1, WP_096742698.1, WP_096742699.1, WP_081118657.1, WP_081119498.1, WP_096741320.1, WP_060792671.1, WP_060792980.1, WP_192940712.1, WP_086292390.1, WP_096741319.1, WP_096742701.1, WP_175632034.1, WP_086292391.1, WP_096741317.1, WP_096741318.1

Subsystem: Tyrosine, Tryptophan, and Phenylalanine Metabolism